Metabolism of xenobiotics by cytochrome P450 in an organism or community that the file does not name
Subsystem of Model Exported from COBRA Toolbox (ashi198/GSMM_internship), a genome-scale metabolic model of an organism or community that the file does not name. It holds 3 reactions and 6 genes.
The model file names no subsystems; reactions are grouped by the subsystem or pathway that their identifiers have in BiGG, VMH, KEGG or MetaCyc, so a group may be only a fragment of its pathway.

1. 1,2-Dihydronaphthalene-1,2-diol dehydrogenase
   NADP+ + 1,2-Dihydronaphthalene-1,2-diol -> NADPH + H+ + Naphthalene-1,2-diol  (unknownCompartment1)
   Genes: COBRAProtein58
   Note: Included by getKEGGModelForOrganism (using HMMs)

2. Chloral:NAD(P)+ oxidoreductase
   NAD+ + Chloral hydrate -> NADH + H+ + Trichloroacetate  (unknownCompartment1)
   Genes: COBRAProtein90 or COBRAProtein91
   Note: Included by getKEGGModelForOrganism (using HMMs)

3. trichloroethanol:NAD+ oxidoreductase
   NADH + H+ + Chloral hydrate -> H2O + NAD+ + Trichloroethanol  (unknownCompartment1)
   Genes: COBRAProtein1 or COBRAProtein2 or COBRAProtein3
   Note: Included by getKEGGModelForOrganism (using HMMs)

Genes: COBRAProtein58, COBRAProtein90, COBRAProtein91, COBRAProtein1, COBRAProtein2, COBRAProtein3